SRR9205555.asm1 (Gibbons-Lab/2021_microbiome_course_data): Citric Acid Cycle
Organism: an organism or community that the file does not name
16 reactions and 20 genes.
The model file names no subsystems; reactions are grouped by the subsystem or pathway that their identifiers have in BiGG, VMH, KEGG or MetaCyc, so a group may be only a fragment of its pathway.

1. Oxoglutarate dehydrogenase (dihydrolipoamide S-succinyltransferase) (AKGDb), EC 2.3.1.61
   CoA + S Succinyldihydrolipoamide -> Dihydrolipoamide + Succinyl-CoA  (cytosol)
   Genes: k141_69_31

2. Succinyl-CoA synthetase (ADP-forming) (SUCOAS), EC 6.2.1.5
   ATP + CoA + Succinate <-> ADP + Phosphate + Succinyl-CoA  (cytosol)
   Genes: k141_70_94 or (k141_536_151 and k141_536_152)

3. FRD, EC 1.3.5.1
   FADH2 + Fumarate -> FAD + Succinate  (cytosol)
   Genes: k141_70_89

4. Fumarate reductase (FRD2)
   Fumarate + Menaquinol 8 -> Menaquinone 8 + Succinate  (cytosol)
   Genes: k141_70_89

5. Fumarate reductase (FRD3), EC 1.3.99.1
   2-Demethylmenaquinol 8 + Fumarate -> 2-Demethylmenaquinone 8 + Succinate  (cytosol)
   Genes: k141_70_89

6. Fumarase (FUM), EC 4.2.1.2
   Fumarate + H2O <-> L-Malate  (cytosol)
   Genes: k141_317_82 or k141_480_162

7. Malate dehydrogenase (MDH), EC 1.1.1.299, 1.1.1.37
   L-Malate + NAD+ <-> H+ + NADH + Oxaloacetate  (cytosol)
   Genes: k141_329_10

8. Citrate synthase (CS), EC 2.3.3.1, 2.3.3.16, 2.3.3.3
   Acetyl-CoA + H2O + Oxaloacetate -> Citrate + CoA + H+  (cytosol)
   Genes: k141_93_135

9. Aconitate hydratase (ACONT), EC 4.2.1.3
   Citrate <-> Isocitrate  (cytosol)
   Genes: k141_93_137 or (k141_401_3 and k141_401_4)

10. Aconitase (half-reaction B, Isocitrate hydro-lyase) (ACONTb), EC 4.2.1.3
   Cis-Aconitate + H2O <-> Isocitrate  (cytosol)
   Genes: k141_93_137

11. Isocitrate dehydrogenase (NADP) (ICDHyr), EC 1.1.1.42
   Isocitrate + NADP+ <-> 2-Oxoglutarate + CO2 + NADPH  (cytosol)
   Genes: k141_93_136

12. 2-Oxogluterate dehydrogenase (AKGDH), EC 1.2.1.52, 1.2.4.2, 1.8.1.4, 2.3.1.61
   2-Oxoglutarate + CoA + NAD+ -> CO2 + NADH + Succinyl-CoA  (cytosol)
   Genes: k141_178_57 or k141_70_91 or (k141_69_31 and k141_70_91)

13. MNXR84838 (KGD2)
   2-Oxoglutarate + CoA + 2 Oxidized ferredoxin -> CO2 + 2 Reduced ferredoxin + H+ + Succinyl-CoA  (cytosol)
   Genes: k141_480_21 and k141_480_22

14. 2 oxoglutarate decarboxylase (OXGDC), EC 4.1.1.71
   2-Oxoglutarate + H+ -> CO2 + Succinic semialdehyde  (cytosol)
   Genes: k141_220_38 or k141_529_13

15. Aconitase (half-reaction A, Citrate hydro-lyase) (ACONTa), EC 4.2.1.3
   Citrate <-> Cis-Aconitate + H2O  (cytosol)
   Genes: k141_93_137

16. Succinate dehydrogenase (SUCD1), EC 1.3.5.1
   FADH2 + Fumarate -> FAD + Succinate  (cytosol)
   Genes: k141_494_202 or k141_70_89

Genes: k141_93_137, k141_401_3, k141_401_4, k141_178_57, k141_70_91, k141_69_31, k141_93_135, k141_70_89, k141_317_82, k141_480_162, k141_93_136, k141_480_21, k141_480_22, k141_329_10, k141_220_38, k141_529_13, k141_494_202, k141_70_94, k141_536_151, k141_536_152